Pathway: Cyanoamino acid metabolism - Brevundimonas sp. DS20
KEGG pathway brd00460
Organism: Brevundimonas sp. DS20 (Prokaryotes > Bacteria > Alphaproteobacteria > Brevundimonas)
Projected from a reference pathway through KEGG orthologs, so not all of it need apply to this organism.
Class: Metabolism > Metabolism of other amino acids

Reactions:
- L-Asparagine => L-Aspartate. L-Asparagine + H2O <=> L-Aspartate + Ammonia (R00485, EC 3.5.1.1). Catalysed by L-asparaginase / beta-aspartyl-peptidase: JL11_01455, JL11_04595.
- 3-Cyano-L-alanine => gamma-Glutamyl-beta-cyanoalanine. 3-Cyano-L-alanine + L-Glutamate <=> gamma-Glutamyl-beta-cyanoalanine + H2O (R03970, EC 2.3.2.2). Catalysed by gamma-glutamyltranspeptidase / glutathione hydrolase: JL11_02615, JL11_14240.
- 3-Aminopropiononitrile => gamma-Glutamyl-beta-aminopropiononitrile. 3-Aminopropiononitrile + L-Glutamate <=> gamma-Glutamyl-beta-aminopropiononitrile + H2O (R03971, EC 2.3.2.2). Catalysed by gamma-glutamyltranspeptidase / glutathione hydrolase: JL11_02615, JL11_14240.
- Dhurrin => (S)-4-Hydroxymandelonitrile. Dhurrin + H2O <=> (S)-4-Hydroxymandelonitrile + beta-D-Glucose (R10035, EC 3.2.1.21). Catalysed by beta-glucosidase: JL11_06755, JL11_06925, JL11_09025, JL11_16560.
- Glycine <=> L-Serine. 5,10-Methylenetetrahydrofolate + Glycine + H2O <=> Tetrahydrofolate + L-Serine (R00945, EC 2.1.2.1). Catalysed by glycine hydroxymethyltransferase: glyA (JL11_12710).
- Prunasin => Mandelonitrile. Prunasin + H2O <=> Mandelonitrile + D-Glucose (R02558, EC 3.2.1.21). Catalysed by beta-glucosidase: JL11_06755, JL11_06925, JL11_09025, JL11_16560.
- Amygdalin => Prunasin. Prunasin + D-Glucose <=> Amygdalin + H2O (R02985, EC 3.2.1.21). Catalysed by beta-glucosidase: JL11_06755, JL11_06925, JL11_09025, JL11_16560.
- Lotaustralin => (2R)-2-Hydroxy-2-methylbutanenitrile. Lotaustralin + H2O <=> (2R)-2-Hydroxy-2-methylbutanenitrile + beta-D-Glucose (R10039, EC 3.2.1.21). Catalysed by beta-glucosidase: JL11_06755, JL11_06925, JL11_09025, JL11_16560.
- Linamarin => Acetone cyanohydrin. Linamarin + H2O <=> Acetone cyanohydrin + beta-D-Glucose (R10040, EC 3.2.1.21). Catalysed by beta-glucosidase: JL11_06755, JL11_06925, JL11_09025, JL11_16560.
